Propanoate metabolism in Citrobacter rodentium (strain ICC168)
Subsystem of Path2Models BMID000000140746, a genome-scale metabolic model of Citrobacter rodentium (strain ICC168). It holds 20 reactions and 42 genes.
The model assigns no subsystems; reactions are grouped by the KEGG pathway of their KEGG reaction, so a group may be only a fragment of its pathway. Arrows are two-way because the pipeline did not curate directions.

- CoA + acetoacetyl-CoA(4-) <-> 2 acetyl-CoA(4-) in the intracellular. Acetyl-CoA:acetyl-CoA C-acetyltransferase (EC 2.3.1.16, 2.3.1.9), encoded by ROD_28981. KEGG R00238.
- H(+) + malonyl-CoA(5-) + ADP + phosphate <-> acetyl-CoA(4-) + ATP + bicarbonate in the intracellular. Acetyl-CoA:carbon-dioxide ligase (ADP-forming) (EC 6.4.1.2), encoded by ROD_01881 or ROD_27281 or ROD_45581 or ROD_45591. KEGG R00742.
- H2O + acryloyl-CoA(4-) <-> 3-hydroxypropanoyl-CoA(4-) in the intracellular. 3-Hydroxypropionyl-CoA hydro-lyase (EC 4.2.1.116, 4.2.1.17), encoded by ROD_27451 or ROD_39091. KEGG R03045.
- 3-oxopropanoate + L-glutamate <-> beta-alanine zwitterion + 2-oxoglutarate in the intracellular. beta-alanine:2-oxoglutarate aminotransferase (EC 2.6.1.19, 2.6.1.55), encoded by ROD_43631 or MetaCyc_GJIG_4407_MONOMER. KEGG R00908.
- 3-oxopropanoate + L-alanine zwitterion <-> beta-alanine zwitterion + pyruvate in the intracellular. L-Alanine:3-oxopropanoate aminotransferase (EC 2.6.1.18), encoded by ROD_43631. KEGG R00907.
- pyruvate + succinate(2-) <-> (2S,3R)-3-hydroxybutane-1,2,3-tricarboxylate in the intracellular. (2S,3R)-3-hydroxybutane-1,2,3-tricarboxylate pyruvate-lyase (succinate-forming) (EC 4.1.3.30), encoded by ROD_03941 or MetaCyc_GJIG_410_MONOMER. KEGG R00409.
- (2S,3R)-3-hydroxybutane-1,2,3-tricarboxylate <-> (Z)-but-2-ene-1,2,3-tricarboxylate + H2O in the intracellular. (2S,3R)-3-Hydroxybutane-1,2,3-tricarboxylate hydro-lyase (EC 4.2.1.99), encoded by ROD_01251. KEGG R04425.
- (2R,3S)-2-methylcitrate <-> (Z)-but-2-ene-1,2,3-tricarboxylate + H2O in the intracellular. 2-Hydroxybutane-1,2,3-tricarboxylate hydro-lyase (EC 4.2.1.79), encoded by ROD_03961. KEGG R04424.
- methylglyoxal + phosphate <-> glycerone phosphate in the intracellular. glycerone-phosphate phosphate-lyase (methylglyoxal-forming) (EC 4.2.3.3), encoded by ROD_10251 or MetaCyc_GJIG_1051_MONOMER. KEGG R01016.
- ATP + propionate <-> propanoyl phosphate + ADP in the intracellular. ATP:propanoate phosphotransferase (EC 2.7.2.1, 2.7.2.15), encoded by ROD_47621 or ROD_21431 or ROD_26981 or MetaCyc_GJIG_4817_MONOMER. KEGG R01353.
- CoA + propanoyl phosphate <-> propionyl-CoA(4-) + phosphate in the intracellular. propanoyl-CoA:phosphate propanoyltransferase (EC 2.3.1.8, 2.3.1.n10), encoded by ROD_26991 or ROD_21331. KEGG R00921.
- H(+) + NADH(2-) + propionyl-CoA(4-) <-> CoA + NAD(+) + propanal in the intracellular. propanal:NAD+ oxidoreductase (CoA-acylating) (EC 1.2.1.10, 1.2.1.27), encoded by ROD_21371. KEGG R09097.
- H(+) + NADH(2-) + propanal <-> propan-1-ol + NAD(+) in the intracellular. Propane-1,3-diol:NAD+ 1-oxidoreductase (EC 1.1.1.1, 1.1.1.202), encoded by ROD_21381 or MetaCyc_GJIG_1535_MONOMER or MetaCyc_GJIG_3582_MONOMER or MetaCyc_GJIG_3884_MONOMER or MetaCyc_GJIG_826_MONOMER or MetaCyc_GJIG_1634_MONOMER or MetaCyc_GJIG_1783_MONOMER or MetaCyc_GJIG_4272_MONOMER. KEGG R02377.
- H2O + propanal <-> propane-1,2-diol in the intracellular. propane-1,2-diol hydro-lyase (EC 4.2.1.28), encoded by ROD_21261 or ROD_21271 or ROD_21281. KEGG R02376.
- formate + propionyl-CoA(4-) <-> CoA + 2-oxobutanoate in the intracellular. propanoyl-CoA:formate C-propanoyltransferase (EC 2.3.1.54), encoded by ROD_08271 or ROD_09721 or ROD_37941 or ROD_47631. KEGG R06987.
- H(+) + AMP + propionyl-CoA(4-) <-> CoA + propanoyl-AMP(1-) in the intracellular. Propionyladenylate:CoA propionyltransferase (EC 6.2.1.1, 6.2.1.17), encoded by ROD_03971 or ROD_34571. KEGG R00926.
- H(+) + ATP + propionate <-> diphosphate(3-) + propanoyl-AMP(1-) in the intracellular. ATP:propanoate adenylyltransferase (EC 2.8.3.1, 6.2.1.1, 6.2.1.17), encoded by ROD_03971 or ROD_34571. KEGG R01354.
- H2O + oxaloacetate + propionyl-CoA(4-) <-> H(+) + (2R,3S)-2-methylcitrate + CoA in the intracellular. propanoyl-CoA:oxaloacetate C-propanoyltransferase (thioester-hydrolysing, 1-carboxyethyl-forming) (EC 2.3.3.5, 4.1.3.31), encoded by ROD_03951. KEGG R00931.
- ADP + phosphate + succinyl-CoA(5-) <-> CoA + succinate(2-) + ATP in the intracellular. Succinate:CoA ligase (ADP-forming) (EC 6.2.1.4, 6.2.1.5), encoded by ROD_07251 or ROD_07261. KEGG R00405.
- H(+) + CoA + succinate(2-) + GTP <-> GDP(2-) + phosphate + succinyl-CoA(5-) in the intracellular. Succinate:CoA ligase (GDP-forming) (EC 6.2.1.4), encoded by ROD_07251 or ROD_07261. KEGG R00432.